Pathway: Ubiquinone and other terpenoid-quinone biosynthesis - Riemerella anatipestifer RA-GD
KEGG pathway rar00130
Organism: Riemerella anatipestifer RA-GD (Prokaryotes > Bacteria > Bacteroidota > Riemerella)
Projected from a reference pathway through KEGG orthologs, so not all of it need apply to this organism.
Class: Metabolism > Metabolism of cofactors and vitamins

Menaquinone biosynthesis, chorismate (+ polyprenyl-PP) => menaquinol (module M00116, partly present)
1) Chorismate <=> Isochorismate (R01717, EC 5.4.4.2). Catalysed by isochorismate synthase: RIA_0489.
2) Isochorismate => 2-Succinyl-5-enolpyruvyl-6-hydroxy-3-cyclohexene-1-carboxylate. Isochorismate + 2-Oxoglutarate <=> 2-Succinyl-5-enolpyruvyl-6-hydroxy-3-cyclohexene-1-carboxylate + CO2 (R08165, EC 2.2.1.9). Catalysed by 2-succinyl-5-enolpyruvyl-6-hydroxy-3-cyclohexene-1-carboxylate synthase: RIA_1135.
3) 2-Succinyl-5-enolpyruvyl-6-hydroxy-3-cyclohexene-1-carboxylate => (1R,6R)-6-Hydroxy-2-succinylcyclohexa-2,4-diene-1-carboxylate. Reaction R08166. No gene is listed for this step.
4) (1R,6R)-6-Hydroxy-2-succinylcyclohexa-2,4-diene-1-carboxylate => 2-Succinylbenzoate. 2-Succinylbenzoate + H2O <=> (1R,6R)-6-Hydroxy-2-succinylcyclohexa-2,4-diene-1-carboxylate (R04031, EC 4.2.1.113). Catalysed by o-succinylbenzoate synthase: RIA_1636.
5) 2-Succinylbenzoate => 2-Succinylbenzoyl-CoA. ATP + 2-Succinylbenzoate + CoA <=> AMP + Diphosphate + 2-Succinylbenzoyl-CoA (R04030, EC 6.2.1.26). Catalysed by o-succinylbenzoate---CoA ligase: RIA_1547.
6) 2-Succinylbenzoyl-CoA <=> 1,4-Dihydroxy-2-naphthoyl-CoA. 2-Succinylbenzoyl-CoA <=> 1,4-Dihydroxy-2-naphthoyl-CoA + H2O (R07263, EC 4.1.3.36). Catalysed by naphthoate synthase: RIA_1988.
7) 1,4-Dihydroxy-2-naphthoyl-CoA => 1,4-Dihydroxy-2-naphthoate. 1,4-Dihydroxy-2-naphthoyl-CoA + H2O <=> 1,4-Dihydroxy-2-naphthoate + CoA (R07262, EC 3.1.2.28). Catalysed by 1,4-dihydroxy-2-naphthoyl-CoA hydrolase: RIA_0490.
8) 1,4-Dihydroxy-2-naphthoate + all-trans-Polyprenyl diphosphate => Demethylmenaquinol. all-trans-Polyprenyl diphosphate + 1,4-Dihydroxy-2-naphthoate <=> Demethylmenaquinol + Diphosphate + CO2 (R10757, EC 2.5.1.74). Catalysed by 1,4-dihydroxy-2-naphthoate polyprenyltransferase: RIA_1987.
9) Demethylmenaquinol => Menaquinol. Demethylmenaquinol + S-Adenosyl-L-methionine <=> Menaquinol + S-Adenosyl-L-homocysteine (R09736, EC 2.1.1.163). Catalysed by demethylmenaquinone methyltransferase / 2-methoxy-6-polyprenyl-1,4-benzoquinol methylase: RIA_0091.

Further reactions
2-Methoxy-6-all-trans-polyprenyl-1,4-benzoquinol => 5-Methoxy-2-methyl-3-(all-trans-polyprenyl)benzene-1,4-diol. S-Adenosyl-L-methionine + 2-Methoxy-6-all-trans-polyprenyl-1,4-benzoquinol <=> S-Adenosyl-L-homocysteine + 5-Methoxy-2-methyl-3-(all-trans-polyprenyl)benzene-1,4-diol (R09737, EC 2.1.1.201). Catalysed by demethylmenaquinone methyltransferase / 2-methoxy-6-polyprenyl-1,4-benzoquinol methylase: RIA_0091.
3-(4-Hydroxyphenyl)pyruvate => Homogentisate. 3-(4-Hydroxyphenyl)pyruvate + Oxygen <=> Homogentisate + CO2 (R02521, EC 1.13.11.27). Catalysed by 4-hydroxyphenylpyruvate dioxygenase: RIA_1588.
2-Polyprenyl-6-methoxy-1,4-benzoquinone + S-Adenosyl-L-methionine <=> 2-Polyprenyl-3-methyl-6-methoxy-1,4-benzoquinone + S-Adenosyl-L-homocysteine (R08774). Catalysed by demethylmenaquinone methyltransferase / 2-methoxy-6-polyprenyl-1,4-benzoquinol methylase: RIA_0091.
